A KEGG organism pathway
Organism: Yersinia pestis Shasta (Prokaryotes > Bacteria > Enterobacteria > Yersinia)
Genes are placed on KEGG's reference pathway by orthology. The organism may not use every step.

Reactions
  Benzoyl phosphate => Benzoate. Benzoyl phosphate + H2O <=> Benzoate + Orthophosphate (R01421, EC 3.6.1.7). Catalysed by acylphosphatase: yccX (BZ15_2108).
  Phenol => 4-Hydroxybenzoate. 4-Hydroxybenzoate <=> Phenol + CO2 (R01238, EC 4.1.1.61). Catalysed by flavin prenyltransferase: BZ15_752.

The pathway described above: Aminobenzoate degradation - Yersinia pestis Shasta
KEGG pathway ypv00627
Class: Metabolism > Xenobiotics biodegradation and metabolism
